Acinetobacter baumannii ATCC 17978 (ModelSEED/ProjectNotebooks): Glycerolipid metabolism
Organism: Acinetobacter baumannii ATCC 17978
3 reactions and 8 genes.
The model file names no subsystems; reactions are grouped by the subsystem or pathway that their identifiers have in BiGG, VMH, KEGG or MetaCyc, so a group may be only a fragment of its pathway.

reaction | equation | compartment | EC | gene rule | PMID
rxn00763: Glycerol:NAD+ oxidoreductase | Glycerol + NAD <-> D-Glyceraldehyde + NADH + H+ | cytosol | 1.1.1.-, 1.1.1.1, 1.1.1.21 | peg_2210 or peg_3543 or peg_2163 | -
rxn01286: D-Glyceraldehyde:NAD+ oxidoreductase | D-Glyceraldehyde + H2O + NAD <-> NADH + 2 H+ + Glycerate | cytosol | 1.2.1.3 | peg_2213 or peg_1123 or peg_449 or peg_983 | -
rxn00615: ATP:glycerol 3-phosphotransferase | Glycerol + ATP <-> Glycerol-3-phosphate + ADP | cytosol | 2.7.1.30 | peg_2776 | -